Lipopolysaccharide biosynthesis - Cyanobacterium endosymbiont of Epithemia clementina
KEGG pathway ceec00540
Organism: Cyanobacterium endosymbiont of Epithemia clementina (Prokaryotes > Bacteria > Cyanobacteriota > unclassified Cyanobacteria)
Genes are placed on KEGG's reference pathway by orthology. The organism may not use every step.
Only part of this genome's gene assignments is listed here.
Class: Metabolism > Glycan biosynthesis and metabolism

Lipopolysaccharide (LPS) is the major component of the outer membrane of Gram-negative bacteria consisting of three domains: a hydrophobic anchor called lipid A, a non-repeating core oligosaccharide (OS) and a repetitive glycan polymer called O-antigen or O-polysaccharide (O-PS). The enzymes for the biosynthesis of lipid A are well conserved among Gram-negative bacterial species. The core OS connecting lipid A with O-antigen is divided into inner and outer parts. Five core types, K-12 and R1-R4, are identified in Escherichia coli, with the common inner part composed of Kdo (ketodeoxyoctulosonic acid) and Hep (heptose) residues and the outer part made of various sugar residues. O-antigen is the most variable part used for serotyping of pathogenic Escherichia coli, where about 170 types are known. All three domains are involved in toxicity, pathogenicity, antimicrobial resistance and other activities.

Reactions:
* UDP-N-acetyl-alpha-D-glucosamine => UDP-3-O-(3-hydroxytetradecanoyl)-N-acetylglucosamine. (3R)-3-Hydroxytetradecanoyl-[acyl-carrier protein] + UDP-N-acetyl-alpha-D-glucosamine <=> Acyl-carrier protein + UDP-3-O-(3-hydroxytetradecanoyl)-N-acetylglucosamine (R04567, EC 2.3.1.129). Catalysed by UDP-N-acetylglucosamine acyltransferase: lpxA (P3F56_04165).
* UDP-3-O-(3-hydroxytetradecanoyl)-N-acetylglucosamine => UDP-3-O-(3-hydroxytetradecanoyl)-D-glucosamine. UDP-3-O-(3-hydroxytetradecanoyl)-N-acetylglucosamine + H2O <=> UDP-3-O-(3-hydroxytetradecanoyl)-D-glucosamine + Acetate (R04587, EC 3.5.1.108). Catalysed by UDP-3-O-[3-hydroxymyristoyl] N-acetylglucosamine deacetylase: lpxC (P3F56_06400).
* UDP-3-O-(3-hydroxytetradecanoyl)-D-glucosamine => UDP-2,3-bis(3-hydroxytetradecanoyl)glucosamine. UDP-3-O-(3-hydroxytetradecanoyl)-D-glucosamine + (3R)-3-Hydroxytetradecanoyl-[acyl-carrier protein] <=> UDP-2,3-bis(3-hydroxytetradecanoyl)glucosamine + Acyl-carrier protein (R04550, EC 2.3.1.191). Catalysed by UDP-3-O-[3-hydroxymyristoyl] glucosamine N-acyltransferase: lpxD (P3F56_02860).
* UDP-2,3-bis(3-hydroxytetradecanoyl)glucosamine + Lipid X => Lipid A disaccharide. UDP-2,3-bis(3-hydroxytetradecanoyl)glucosamine + Lipid X <=> UDP + Lipid A disaccharide (R04606, EC 2.4.1.182). Catalysed by lipid-A-disaccharide synthase: lpxB (P3F56_04160).
